A KEGG organism pathway
Organism: Drosophila persimilis (Eukaryotes > Animals > Insects > Diptera) (part 7 of 9)
The steps and any description are KEGG's general ones. This genome's genes are matched to them by orthology.

[Further reactions]
* 1-Phosphatidyl-D-myo-inositol <=> 1-Phosphatidyl-1D-myo-inositol 3-phosphate. 1-Phosphatidyl-1D-myo-inositol 3-phosphate + H2O <=> 1-Phosphatidyl-D-myo-inositol + Orthophosphate (R03363, EC 3.1.3.67). Catalysed by phosphatidylinositol-3,4,5-trisphosphate 3-phosphatase and dual-specificity protein phosphatase PTEN: Pten (6589679).
* 1-Phosphatidyl-D-myo-inositol <=> 1-Phosphatidyl-1D-myo-inositol 4-phosphate. 1-Phosphatidyl-1D-myo-inositol 4-phosphate + H2O <=> 1-Phosphatidyl-D-myo-inositol + Orthophosphate (R11680, EC 3.1.3.-). Catalysed by phosphatidylinositol 4-phosphatase: Sac1 (6601040); phosphatidylinositol 4-phosphatase: sp3 (6587629).
* 1-Phosphatidyl-1D-myo-inositol 4-phosphate <=> 1-Phosphatidyl-D-myo-inositol 4,5-bisphosphate. 1-Phosphatidyl-D-myo-inositol 4,5-bisphosphate + H2O <=> 1-Phosphatidyl-1D-myo-inositol 4-phosphate + Orthophosphate (R04404, EC 3.1.3.36). Catalysed by inositol polyphosphate 5-phosphatase INPP5B/F: Ocrl (6600688); inositol polyphosphate 5-phosphatase INPP5E: INPP5E (113565972); synaptojanin: Synj (6593213).
* 1-Phosphatidyl-1D-myo-inositol 4-phosphate <=> 1-Phosphatidyl-1D-myo-inositol 3,4-bisphosphate. ATP + 1-Phosphatidyl-1D-myo-inositol 4-phosphate <=> ADP + 1-Phosphatidyl-1D-myo-inositol 3,4-bisphosphate (R05795, EC 2.7.1.154). Catalysed by phosphatidylinositol-4-phosphate 3-kinase: Pi3K68D.
* 1-Phosphatidyl-1D-myo-inositol 3,4-bisphosphate <=> 1-Phosphatidyl-1D-myo-inositol 3-phosphate. 1-Phosphatidyl-1D-myo-inositol 3,4-bisphosphate + H2O <=> 1-Phosphatidyl-1D-myo-inositol 3-phosphate + Orthophosphate (R07299, EC 3.1.3.66). Catalysed by inositol polyphosphate-4-phosphatase: 6597251.
* (GlcN)1 (Ino(acyl)-P)1 (Man)4 (EtN)1 (P)1 <=> (GlcN)1 (Ino(acyl)-P)1 (Man)4 (EtN)2 (P)2. Phosphatidylethanolamine + G00140 <=> 1,2-Diacyl-sn-glycerol + G00141 (R05923, EC 2.7.-.-). Catalysed by GPI ethanolamine phosphate transferase 2/3 subunit F: PIG-F; GPI ethanolamine phosphate transferase 3 subunit O: PIG-O.
* (GlcN)1 (Ino(acyl)-P)1 (Man)4 (EtN)2 (P)2 <=> (GlcN)1 (Ino(acyl)-P)1 (Man)4 (EtN)3 (P)3. Phosphatidylethanolamine + G00141 <=> 1,2-Diacyl-sn-glycerol + G00151 (R05924, EC 2.7.-.-). Catalysed by GPI ethanolamine phosphate transferase 2/3 subunit F: PIG-F; ethanolamine phosphate transferase 2 subunit G: PIG-G.
* 2-Polyprenyl-6-methoxyphenol <=> 2-Polyprenyl-6-methoxy-1,4-benzoquinone. 2-Polyprenyl-6-methoxyphenol + Oxygen <=> 2-Polyprenyl-6-methoxy-1,4-benzoquinone + H2O (R08773, EC 1.14.13.-). Catalysed by 4-hydroxy-3-polyprenylbenzoate 5-hydroxylase / 2-methoxy-6-polyprenylphenol 4-hydroxylase: Coq6.
* 2-Polyprenyl-6-methoxy-1,4-benzoquinone <=> 2-Polyprenyl-3-methyl-6-methoxy-1,4-benzoquinone. 2-Polyprenyl-6-methoxy-1,4-benzoquinone + S-Adenosyl-L-methionine <=> 2-Polyprenyl-3-methyl-6-methoxy-1,4-benzoquinone + S-Adenosyl-L-homocysteine (R08774). Catalysed by 2-methoxy-6-polyprenyl-1,4-benzoquinol methylase: Coq5.
* 2-Polyprenyl-3-methyl-6-methoxy-1,4-benzoquinone <=> 2-Polyprenyl-3-methyl-5-hydroxy-6-methoxy-1,4-benzoquinone. 2-Polyprenyl-3-methyl-6-methoxy-1,4-benzoquinone + Reduced acceptor + Oxygen <=> 2-Polyprenyl-3-methyl-5-hydroxy-6-methoxy-1,4-benzoquinone + Acceptor + H2O (R08775, EC 1.14.13.-). Catalysed by 3-demethoxyubiquinol 3-hydroxylase: Coq7.
* L-Homocysteine <=> L-Methionine. S-Methyl-L-methionine + L-Homocysteine <=> 2 L-Methionine (R11063, EC 2.1.1.10). Catalysed by homocysteine S-methyltransferase: 6589403, 6589404.
* Sucrose <=> D-Glucose + D-Fructose. Sucrose + H2O <=> D-Fructose + D-Glucose (R00801, EC 3.2.1.20). Catalysed by alpha-glucosidase: 6587845, 6589983, 6589984, 6589987, 6590438, 6595496, 6595497.
* alpha,alpha-Trehalose <=> D-Glucose. alpha,alpha-Trehalose + H2O <=> 2 D-Glucose (R00010, EC 3.2.1.28). Catalysed by alpha,alpha-trehalase: 6600868.
* UDP-glucose <=> alpha,alpha'-Trehalose 6-phosphate. UDP-glucose + alpha-D-Glucose 6-phosphate <=> UDP + alpha,alpha'-Trehalose 6-phosphate (R02737, EC 2.4.1.15). Catalysed by trehalose 6-phosphate synthase/phosphatase: Tps1 (6595553).
* alpha,alpha'-Trehalose 6-phosphate <=> alpha,alpha-Trehalose. alpha,alpha'-Trehalose 6-phosphate + H2O <=> alpha,alpha-Trehalose + Orthophosphate (R02778, EC 3.1.3.12). Catalysed by trehalose 6-phosphate phosphatase: 113565392, 6593644; trehalose 6-phosphate synthase/phosphatase: Tps1.
* UDP-glucuronate <=> D-Glucuronate. UDP-glucuronate + H2O <=> UDP + D-Glucuronate (R08615, EC 2.4.1.17). Catalysed by glucuronosyltransferase: Ugt301D1, 6588699, Ugt36F1, 6588739, 6588740, 6588742, Ugt36A1, Ugt37D1, Ugt37E1, Ugt37C2, Ugt49B1, Ugt49C1, 6593808, 6593809, 6593810, Ugt35C1, Ugt302K1, 6594478, Ugt35A1, Ugt304A1, Ugt303A1, Ugt317A1, Ugt307A1, Ugt316A1.
* D-Glucuronolactone <=> D-Glucarate. D-Glucuronolactone + NAD+ + 2 H2O <=> D-Glucarate + NADH + H+ (R02957, EC 1.2.1.3). Catalysed by aldehyde dehydrogenase (NAD+): 6588193, 6593373, 6593374; aldehyde dehydrogenase family 7 member A1: Aldh7A1.
* L-Arabitol <=> L-Arabinose. L-Arabitol + NAD+ <=> L-Arabinose + NADH + H+ (R01758, EC 1.1.1.21). Catalysed by aldehyde reductase: 6590279, Akr1B (6598863), 6598881, 6600993, ARY (6602920).
* L-Arabitol <=> L-Arabinose. L-Arabitol + NADP+ <=> L-Arabinose + NADPH + H+ (R01759, EC 1.1.1.21). Catalysed by aldehyde reductase: 6590279, Akr1B, 6598881, 6600993, ARY.
* (GlcNAc)3 (Man)3 (Asn)1 <=> (GlcNAc)3 (LFuc)1 (Man)3 (Asn)1. GDP-L-fucose + G00014 <=> GDP + G10770 (R09319, EC 2.4.1.68). Catalysed by glycoprotein 6-alpha-L-fucosyltransferase: FucT6.
* (Gal)1 (GlcNAc)3 (LFuc)1 (Man)3 (Asn)1 <=> (Gal)1 (GlcNAc)2 (LFuc)1 (Man)3 (Asn)1. G13057 + H2O <=> N-Acetyl-D-glucosamine + G13058 (R09323, EC 3.2.1.52). Catalysed by hexosaminidase: 6594311.
* (Gal)1 (GlcNAc)2 (LFuc)1 (Man)3 (Asn)1 <=> (Gal)1 (GlcNAc)2 (LFuc)2 (Man)3 (Asn)1. GDP-L-fucose + G13058 <=> GDP + G13059 (R09324, EC 2.4.1.-). Catalysed by alpha-1,3-fucosyltransferase: 6597838.
* (GlcNAc)3 (LFuc)1 (Man)3 (Asn)1 <=> (GlcNAc)3 (LFuc)2 (Man)3. GDP-L-fucose + G10770 <=> GDP + G05477 (R11318, EC 2.4.1.214). Catalysed by glycoprotein 3-alpha-L-fucosyltransferase: 113565816, 6588690, FucTA (6596938).
* (GlcNAc)3 (LFuc)2 (Man)3 <=> (GlcNAc)2 (LFuc)2 (Man)3 (Asn)1. G05477 + H2O <=> G10920 + N-Acetyl-D-glucosamine (R11317, EC 3.2.1.52). Catalysed by beta-hexosaminidase Fdl: 6600802.
* (GlcNAc)4 (Man)3 (Xyl)1 (Asn)1 <=> (GlcNAc)4 (LFuc)1 (Man)3 (Xyl)1 (Asn)1. GDP-L-fucose + G00179 <=> GDP + G13056 (R09318, EC 2.4.1.214). Catalysed by glycoprotein 3-alpha-L-fucosyltransferase: 113565816, 6588690, FucTA.
* Indole-3-acetaldehyde <=> Indole-3-acetate. Indole-3-acetaldehyde + NAD+ + H2O <=> Indole-3-acetate + NADH + H+ (R02678, EC 1.2.1.3). Catalysed by aldehyde dehydrogenase (NAD+): 6588193, 6593373, 6593374; aldehyde dehydrogenase family 7 member A1: Aldh7A1.
* 3,4-Dihydroxy-L-phenylalanine <=> 3,4-Dihydroxyphenylacetaldehyde. 3,4-Dihydroxy-L-phenylalanine + Oxygen + H2O <=> 3,4-Dihydroxyphenylacetaldehyde + CO2 + Ammonia + Hydrogen peroxide (R11916, EC 4.1.1.107). Catalysed by 3,4-dihydroxyphenylacetaldehyde synthase: 6597981, 6597983.
* Formylanthranilate <=> Anthranilate. Formylanthranilate + H2O <=> Formate + Anthranilate (R00988, EC 3.5.1.9). Catalysed by arylformamidase: 6593556.
* L-Kynurenine <=> 4-(2-Aminophenyl)-2,4-dioxobutanoate. L-Kynurenine + 2-Oxoglutarate <=> 4-(2-Aminophenyl)-2,4-dioxobutanoate + L-Glutamate (R01956, EC 2.6.1.7). Catalysed by kynurenine---oxoglutarate transaminase / cysteine-S-conjugate beta-lyase / glutamine---phenylpyruvate transaminase: Kyat.
* 3-Hydroxyanthranilate <=> Cinnavalininate. 2 3-Hydroxyanthranilate + 4 Oxygen <=> Cinnavalininate + 2 Superoxide + 2 Hydrogen peroxide + 2 H+ (R02670, EC 1.11.1.6). Catalysed by catalase: 113565973, 6593879.
* Nicotinate D-ribonucleotide <=> Nicotinate. Nicotinate D-ribonucleotide + Diphosphate + ADP + Orthophosphate <=> Nicotinate + 5-Phospho-alpha-D-ribose 1-diphosphate + ATP + H2O + H+ (R01724, EC 6.3.4.21). Catalysed by nicotinate phosphoribosyltransferase: 113565898, Naprt (6589393).
* Nicotinate D-ribonucleotide <=> Nicotinate D-ribonucleoside. Nicotinate D-ribonucleotide + H2O <=> Nicotinate D-ribonucleoside + Orthophosphate (R03346, EC 3.1.3.5). Catalysed by 5'-nucleotidase: 6592983, Nt5b; 5'-nucleotidase: veil, 6591307, 6591309.
* Nicotinate D-ribonucleoside <=> Nicotinate. Nicotinate D-ribonucleoside + Orthophosphate <=> Nicotinate + alpha-D-Ribose 1-phosphate + H+ (R02295, EC 2.4.2.1). Catalysed by purine-nucleoside phosphorylase: 6593023, 6601182.
* NAD+ <=> Nicotinamide. NAD+ + H2O <=> Nicotinamide + ADP-ribose (R00102, EC 3.2.2.6). Catalysed by NAD(+) hydrolase SARM1: Sarm (6602161).
* NAD+ <=> NADP+. ATP + NAD+ <=> ADP + NADP+ (R00104, EC 2.7.1.23). Catalysed by NAD+ kinase: Nadk2 (6592549), Nadk1a (6593098), Nadk1b (6593100).
* NAD+ <=> Nicotinamide. NAD+ + Histone N6-acetyl-L-lysine + H2O <=> Nicotinamide + Histone-L-lysine + O-Acetyl-ADP-ribose + H+ (R10633, EC 2.3.1.286). Catalysed by NAD-dependent protein deacetylase sirtuin 1: Sirt1 (6602244); NAD-dependent protein deacetylase sirtuin 2: Sirt2 (6587768); NAD-dependent protein deacetylase/lipoamidase sirtuin 4: Sirt4 (6600705); NAD-dependent protein deacetylase sirtuin 6: Sirt6 (113565676); NAD-dependent protein deacetylase sirtuin 7: Sirt7 (6587470).
* NAD+ <=> Nicotinamide. NAD+ + Protein N6-acetyl-L-lysine + H2O <=> Nicotinamide + Protein lysine + O-Acetyl-ADP-ribose + H+ (R10634, EC 2.3.1.286). Catalysed by NAD-dependent protein deacetylase sirtuin 1: Sirt1; NAD-dependent protein deacetylase sirtuin 2: Sirt2; NAD-dependent protein deacetylase/lipoamidase sirtuin 4: Sirt4; NAD-dependent protein deacetylase sirtuin 6: Sirt6; NAD-dependent protein deacetylase sirtuin 7: Sirt7.
* dGDP <=> dGTP. dGTP + Pyruvate <=> dGDP + Phosphoenolpyruvate (R01858, EC 2.7.1.40). Catalysed by pyruvate kinase: 6587625, 6587630, 6595770, 6601401, 6603376.
* dGDP <=> dGMP. ATP + dGMP <=> ADP + dGDP (R02090, EC 2.7.4.8). Catalysed by guanylate kinase: 6600509.
* dCDP <=> dCMP. ATP + dCMP <=> ADP + dCDP (R01665, EC 2.7.4.14). Catalysed by UMP-CMP kinase: Dak1, 6597252.
* Links Enzyme N6-(lipoyl)lysine + 4-Methyl-2-oxopentanoate and [Dihydrolipoyllysine-residue (2-methylpropanoyl)transferase] S-(3-methylbutanoyl)dihydrolipoyllysine. 4-Methyl-2-oxopentanoate + Enzyme N6-(lipoyl)lysine <=> [Dihydrolipoyllysine-residue (2-methylpropanoyl)transferase] S-(3-methylbutanoyl)dihydrolipoyllysine + CO2 (R01702, EC 1.2.4.4). Catalysed by 2-oxoisovalerate dehydrogenase E1 component subunit alpha: BckdhA; 2-oxoisovalerate dehydrogenase E1 component subunit beta: BckdhB.
* L-Arginine <=> N(omega)-Hydroxyarginine. L-Arginine + Oxygen + NADPH + H+ <=> N(omega)-Hydroxyarginine + NADP+ + H2O (R00558, EC 1.14.13.39). Catalysed by nitric-oxide synthase, brain: Nos (6596585).
* N(omega)-Hydroxyarginine <=> Nitric oxide. NADPH + 2 N(omega)-Hydroxyarginine + 2 Oxygen + H+ <=> NADP+ + 2 Nitric oxide + 2 L-Citrulline + 2 H2O (R00111, EC 1.14.13.39). Catalysed by nitric-oxide synthase, brain: Nos.
* 4-Aminobutanoate <=> Homocarnosine. Homocarnosine + H2O <=> 4-Aminobutanoate + L-Histidine (R01992, EC 3.4.13.18). Catalysed by cytosolic nonspecific dipeptidase: Cndp2, 6593962, 6601359.
* D-Arginine <=> 5-Guanidino-2-oxopentanoate. D-Arginine + H2O + Oxygen <=> 5-Guanidino-2-oxopentanoate + Ammonia + Hydrogen peroxide (R02923, EC 1.4.3.3). Catalysed by D-amino-acid oxidase: Daao2.
* L-Citrulline <=> L-Arginine. 2 L-Arginine + 4 Oxygen + 3 NADPH + 3 H+ <=> 2 Nitric oxide + 2 L-Citrulline + 3 NADP+ + 4 H2O (R00557, EC 1.14.13.39). Catalysed by nitric-oxide synthase, brain: Nos.
* Pyridoxal phosphate <=> Pyridoxamine phosphate. Pyridoxamine phosphate + H2O + Oxygen <=> Pyridoxal phosphate + Ammonia + Hydrogen peroxide (R00277, EC 1.4.3.5). Catalysed by pyridoxamine 5'-phosphate oxidase: sgll, 6594707, 6598597.
* Pyridoxamine phosphate <=> Pyridoxamine. ATP + Pyridoxamine <=> ADP + Pyridoxamine phosphate (R02493, EC 2.7.1.35). Catalysed by pyridoxine kinase: 113566754.
* Pyridoxamine phosphate <=> Pyridoxamine. Pyridoxamine + Orthophosphate <=> Pyridoxamine phosphate + H2O (R02494, EC 3.1.3.74). Catalysed by pyridoxal phosphate phosphatase PHOSPHO2: 6602895, 6602897.
* D-Gluconic acid <=> D-Glucono-1,5-lactone. D-Glucono-1,5-lactone + H2O <=> D-Gluconic acid (R01519, EC 3.1.1.17). Catalysed by gluconolactonase: 6598134.
* D-Glucono-1,5-lactone <=> D-Glucose. D-Glucose + Quinone <=> D-Glucono-1,5-lactone + Hydroquinone (R00305, EC 1.1.5.9). Catalysed by glucose 1-dehydrogenase (FAD, quinone): Gld (6594196), 6602890.
* Tryptamine <=> Indole-3-acetaldehyde. Tryptamine + H2O + Oxygen <=> Indole-3-acetaldehyde + Ammonia + Hydrogen peroxide (R02173, EC 1.4.3.4). Catalysed by monoamine oxidase: shps.
* Androstenedione <=> 5alpha-Androstane-3,17-dione. 5alpha-Androstane-3,17-dione + NADP+ <=> Androstenedione + NADPH + H+ (R10242, EC 1.3.1.22). Catalysed by 3-oxo-5-alpha-steroid 4-dehydrogenase 3 / polyprenol reductase: 6588751.
* Androsterone <=> Androsterone glucuronide. Androsterone + UDP-glucuronate <=> Androsterone glucuronide + UDP (R02478, EC 2.4.1.17). Catalysed by glucuronosyltransferase: Ugt301D1, 6588699, Ugt36F1, 6588739, 6588740, 6588742, Ugt36A1, Ugt37D1, Ugt37E1, Ugt37C2, Ugt49B1, Ugt49C1, 6593808, 6593809, 6593810, Ugt35C1, Ugt302K1, 6594478, Ugt35A1, Ugt304A1, Ugt303A1, Ugt317A1, Ugt307A1, Ugt316A1.
* Estrone <=> Estrone 3-sulfate. 3'-Phosphoadenylyl sulfate + Estrone <=> Adenosine 3',5'-bisphosphate + Estrone 3-sulfate (R02350, EC 2.8.2.4). Catalysed by estrone sulfotransferase: St2 (6595289).
* Estrone <=> Estradiol-17beta. Estradiol-17beta + NAD+ <=> Estrone + NADH + H+ (R02352, EC 1.1.1.62). Catalysed by 17beta-estradiol 17-dehydrogenase / very-long-chain 3-oxoacyl-CoA reductase: 6589751, 6589776, spidey (6600780); 17beta-estradiol 17-dehydrogenase / 3alpha(17beta)-hydroxysteroid dehydrogenase (NAD+) / 3-oxoacyl-[acyl-carrier protein] reductase alpha subunit: 6598459.
* Testosterone <=> Androstenediol. Testosterone + H+ + NADH <=> Androstenediol + NAD+ (R02499, EC 1.1.1.145, 5.3.3.1). Catalysed by 3beta-hydroxy-Delta5-steroid dehydrogenase / steroid Delta-isomerase: 6603899.
* Estriol <=> 16alpha-Hydroxyestrone. Estriol + NAD+ <=> 16alpha-Hydroxyestrone + NADH + H+ (R04681, EC 1.1.1.62). Catalysed by 17beta-estradiol 17-dehydrogenase / very-long-chain 3-oxoacyl-CoA reductase: 6589751, 6589776, spidey; 17beta-estradiol 17-dehydrogenase / 3alpha(17beta)-hydroxysteroid dehydrogenase (NAD+) / 3-oxoacyl-[acyl-carrier protein] reductase alpha subunit: 6598459.
* Estriol <=> 16alpha-Hydroxyestrone. Estriol + NADP+ <=> 16alpha-Hydroxyestrone + NADPH + H+ (R04682, EC 1.1.1.62). Catalysed by 17beta-estradiol 17-dehydrogenase / very-long-chain 3-oxoacyl-CoA reductase: 6589751, 6589776, spidey; 17beta-estradiol 17-dehydrogenase / 3alpha(17beta)-hydroxysteroid dehydrogenase (NAD+) / 3-oxoacyl-[acyl-carrier protein] reductase alpha subunit: 6598459.
* Estrone <=> Estradiol-17beta. Estradiol-17beta + NADP+ <=> Estrone + NADPH + H+ (R02353, EC 1.1.1.62). Catalysed by 17beta-estradiol 17-dehydrogenase / very-long-chain 3-oxoacyl-CoA reductase: 6589751, 6589776, spidey; 17beta-estradiol 17-dehydrogenase / 3alpha(17beta)-hydroxysteroid dehydrogenase (NAD+) / 3-oxoacyl-[acyl-carrier protein] reductase alpha subunit: 6598459.
* Thymidine <=> dTMP. ATP + Thymidine <=> ADP + dTMP (R01567, EC 2.7.1.145). Catalysed by deoxynucleoside kinase: 6588091.
* Thymidine <=> dTMP. dTMP + H2O <=> Thymidine + Orthophosphate (R01569, EC 3.1.3.5, 3.1.3.89). Catalysed by 5'-nucleotidase: 6592983, Nt5b; 5'-deoxynucleotidase: 113565613, 6593509; 5'-nucleotidase: veil, 6591307, 6591309.
* Biotin <=> Biotinyl-5'-AMP. ATP + Biotin <=> Diphosphate + Biotinyl-5'-AMP (R01074, EC 6.3.4.10, 6.3.4.11, 6.3.4.15, 6.3.4.9). Catalysed by biotin---protein ligase: Hcs (6591344).
* Biotinyl-5'-AMP <=> Holo-[carboxylase]. Biotinyl-5'-AMP + Apo-[carboxylase] <=> AMP + Holo-[carboxylase] (R05145, EC 6.3.4.10, 6.3.4.11, 6.3.4.15, 6.3.4.9). Catalysed by biotin---protein ligase: Hcs.
* HCO3- <=> CO2. HCO3- + H+ <=> CO2 + H2O (R10092, EC 4.2.1.1). Catalysed by carbonic anhydrase: CAH9 (6587321), CAH8 (6587639), CAH13 (6592991), CAH15 (6593079), 6593666, CAH5 (6594889), 6594890, CAH4 (6595279), CAH2 (6596133), CAH3 (6597263), CAH1 (6598038), 6598739, CAH7 (6598740); carbonic anhydrase: CAHbeta (6591542).
* Starch <=> Dextrin. Starch <=> Dextrin + Maltose (R02112, EC 3.2.1.1). Catalysed by alpha-amylase: 6601604, 6602128, 6602151, 6602152.
* Maltodextrin <=> Maltose. Maltodextrin + H2O <=> Maltose (R11262, EC 3.2.1.1). Catalysed by alpha-amylase: 6601604, 6602128, 6602151, 6602152.
* Maltose <=> D-Glucose. Maltose + H2O <=> 2 D-Glucose (R00028, EC 3.2.1.20). Catalysed by alpha-glucosidase: 6587845, 6589983, 6589984, 6589987, 6590438, 6595496, 6595497.
* S-Adenosyl-L-homocysteine <=> S-Adenosyl-L-methionine. S-Adenosyl-L-methionine + Glycine <=> S-Adenosyl-L-homocysteine + Sarcosine (R00367, EC 2.1.1.20). Catalysed by glycine N-methyltransferase: 113566232.
* 6-Pyruvoyltetrahydropterin <=> 6-Lactoyl-5,6,7,8-tetrahydropterin. 6-Lactoyl-5,6,7,8-tetrahydropterin + NADP+ <=> 6-Pyruvoyltetrahydropterin + NADPH + H+ (R04285, EC 1.1.1.21). Catalysed by aldehyde reductase: 6590279, Akr1B, 6598881, 6600993, ARY.
* 6-Lactoyl-5,6,7,8-tetrahydropterin <=> Tetrahydrobiopterin. Tetrahydrobiopterin + NADP+ <=> 6-Lactoyl-5,6,7,8-tetrahydropterin + NADPH + H+ (R01813, EC 1.1.1.153). Catalysed by sepiapterin reductase: Sptr, 6598174.
* Tetrahydrobiopterin <=> Dihydrobiopterin. Dihydrobiopterin + NADH + H+ <=> Tetrahydrobiopterin + NAD+ (R01793, EC 1.5.1.34). Catalysed by dihydropteridine reductase: Dhpr (6603003).
* 7,8-Dihydrobiopterin <=> Sepiapterin. 7,8-Dihydrobiopterin + NADP+ <=> Sepiapterin + NADPH + H+ (R02975, EC 1.1.1.153). Catalysed by sepiapterin reductase: Sptr, 6598174.
* Tetrahydrobiopterin <=> Dihydrobiopterin. Dihydrobiopterin + NADPH + H+ <=> Tetrahydrobiopterin + NADP+ (R01794, EC 1.5.1.34). Catalysed by dihydropteridine reductase: Dhpr.
* Tetrahydrobiopterin <=> 4a-Hydroxytetrahydrobiopterin. L-Phenylalanine + Tetrahydrobiopterin + Oxygen <=> L-Tyrosine + 4a-Hydroxytetrahydrobiopterin (R07211, EC 1.14.16.1). Catalysed by phenylalanine-4-hydroxylase: 113566326, 6599862.
* 4a-Hydroxytetrahydrobiopterin <=> Dihydrobiopterin. 4a-Hydroxytetrahydrobiopterin <=> Dihydrobiopterin + H2O (R04734, EC 4.2.1.96). Catalysed by 4a-hydroxytetrahydrobiopterin dehydratase: Pcd (6595133).
* Tetrahydrobiopterin <=> 4a-Hydroxytetrahydrobiopterin. L-Tyrosine + Tetrahydrobiopterin + Oxygen <=> 3,4-Dihydroxy-L-phenylalanine + 4a-Hydroxytetrahydrobiopterin (R07212, EC 1.14.16.2). Catalysed by tyrosine 3-monooxygenase: ple.
* Tetrahydrobiopterin <=> 4a-Hydroxytetrahydrobiopterin. L-Tryptophan + Tetrahydrobiopterin + Oxygen <=> 5-Hydroxy-L-tryptophan + 4a-Hydroxytetrahydrobiopterin (R07213, EC 1.14.16.4). Catalysed by tryptophan 5-monooxygenase: Trhn.
* Tetrahydrobiopterin <=> 6-(1'-Hydroxy-2'-oxopropyl)-tetrahydropterin. Tetrahydrobiopterin + NADP+ <=> 6-(1'-Hydroxy-2'-oxopropyl)-tetrahydropterin + NADPH + H+ (R11764, EC 1.1.1.21). Catalysed by aldehyde reductase: 6590279, Akr1B, 6598881, 6600993, ARY.
* 6-(1'-Hydroxy-2'-oxopropyl)-tetrahydropterin <=> 6-Pyruvoyltetrahydropterin. 6-(1'-Hydroxy-2'-oxopropyl)-tetrahydropterin + NADP+ <=> 6-Pyruvoyltetrahydropterin + NADPH + H+ (R11763, EC 1.1.1.153). Catalysed by sepiapterin reductase: Sptr, 6598174.
* Tetrahydrobiopterin <=> 7,8-Dihydrobiopterin. Tetrahydrobiopterin + NADP+ <=> 7,8-Dihydrobiopterin + NADPH + H+ (R11765, EC 1.5.1.3). Catalysed by dihydrofolate reductase: Dhfr.
* Tyramine <=> 4-Hydroxyphenylacetaldehyde. Tyramine + H2O + Oxygen <=> 4-Hydroxyphenylacetaldehyde + Ammonia + Hydrogen peroxide (R02382, EC 1.4.3.4). Catalysed by monoamine oxidase: shps.
* Very-long-chain acyl-CoA <=> Very-long-chain trans-2,3-dehydroacyl-CoA. Very-long-chain acyl-CoA + NADP+ <=> Very-long-chain trans-2,3-dehydroacyl-CoA + NADPH + H+ (R10828, EC 1.3.1.93). Catalysed by very-long-chain enoyl-CoA reductase: Sc2 (6601109).
* Sphinganine <=> Sphinganine 1-phosphate. ATP + Sphinganine <=> ADP + Sphinganine 1-phosphate (R02976, EC 2.7.1.91). Catalysed by sphingosine kinase: Sk1, Sk2.
* Sphinganine 1-phosphate <=> Ethanolamine phosphate. Sphinganine 1-phosphate <=> Ethanolamine phosphate + Hexadecanal (R02464, EC 4.1.2.27). Catalysed by sphinganine-1-phosphate aldolase: Sply.
* Ethanolamine phosphate <=> Acetaldehyde. Ethanolamine phosphate + H2O <=> Acetaldehyde + Ammonia + Orthophosphate (R00748, EC 4.2.3.2). Catalysed by ethanolamine-phosphate phospho-lyase: 6599171.
* Sphinganine <=> Dihydroceramide. Dihydroceramide + H2O <=> Fatty acid + Sphinganine (R06518, EC 3.5.1.23). Catalysed by neutral ceramidase: CDase.
* Sphinganine <=> Sphinganine 1-phosphate. Sphinganine 1-phosphate + H2O <=> Sphinganine + Orthophosphate (R06520, EC 3.1.3.4). Catalysed by phospholipid phosphatase: 6592891, 6592892, 6603256, 6603258, 6603259, 6603260, 6603268.
* Phytosphingosine <=> Phytoceramide. Phytoceramide + H2O <=> Fatty acid + Phytosphingosine (R06528, EC 3.5.1.23). Catalysed by neutral ceramidase: CDase.
* N-Acylsphingosine <=> Ceramide 1-phosphate. ATP + N-Acylsphingosine <=> ADP + Ceramide 1-phosphate (R01495, EC 2.7.1.138). Catalysed by ceramide kinase: 6591764.
* N-Acylsphingosine <=> Sphingosine. Acyl-CoA + Sphingosine <=> CoA + N-Acylsphingosine (R01496, EC 2.3.1.291). Catalysed by sphingoid base N-palmitoyltransferase: 6603077.
* Sphingosine <=> Psychosine. UDP-alpha-D-galactose + Sphingosine <=> UDP + Psychosine (R01928, EC 2.4.1.47). Catalysed by ceramide galactosyltransferase: Ugt50B3.
* Sphingosine <=> Sphingosine 1-phosphate. Sphingosine 1-phosphate + H2O <=> Sphingosine + Orthophosphate (R06521, EC 3.1.3.4). Catalysed by phospholipid phosphatase: 6592891, 6592892, 6603256, 6603258, 6603259, 6603260, 6603268.
* N-Acylsphingosine <=> Glucosylceramide. Glucosylceramide + H2O <=> D-Glucose + N-Acylsphingosine (R01498, EC 3.2.1.45). Catalysed by glucosylceramidase: 6594989, 6594990; non-lysosomal glucosylceramidase: 6598111.
* N-Acylsphingosine <=> Sphingomyelin. Sphingomyelin + H2O <=> N-Acylsphingosine + Choline phosphate (R02541, EC 3.1.4.12). Catalysed by sphingomyelin phosphodiesterase: 6594786, 6594787, 6601321; sphingomyelin phosphodiesterase 2: nSMase (113566597); sphingomyelin phosphodiesterase 4: 6594312.
* N-Acylsphingosine <=> Ceramide 1-phosphate. Ceramide 1-phosphate + H2O <=> N-Acylsphingosine + Orthophosphate (R06522, EC 3.1.3.4). Catalysed by phospholipid phosphatase: 6592891, 6592892, 6603256, 6603258, 6603259, 6603260, 6603268.
* S-(Hydroxymethyl)glutathione <=> S-Formylglutathione. S-(Hydroxymethyl)glutathione + NAD+ <=> S-Formylglutathione + NADH + H+ (R06983, EC 1.1.1.284). Catalysed by S-(hydroxymethyl)glutathione dehydrogenase / alcohol dehydrogenase: Fdh.
* S-Formylglutathione <=> Formate. S-Formylglutathione + H2O <=> Formate + Glutathione (R00527, EC 3.1.2.12). Catalysed by S-formylglutathione hydrolase: 6594207.
* (GlcNAc)2 (Man)5 (Asn)1 <=> (GlcNAc)3 (Man)5 (Asn)1. UDP-N-acetyl-D-glucosamine + G00012 <=> UDP + G00013 (R05983, EC 2.4.1.101). Catalysed by alpha-1,3-mannosyl-glycoprotein beta-1,2-N-acetylglucosaminyltransferase: 6591024.
* Molybdoenzyme molybdenum cofactor <=> Thio-molybdenum cofactor. Molybdoenzyme molybdenum cofactor + L-Cysteine + Reduced acceptor + H+ <=> Thio-molybdenum cofactor + L-Alanine + H2O + Acceptor (R11583, EC 2.8.1.9). Catalysed by molybdenum cofactor sulfurtransferase: mal (6599378).
* Dopamine <=> 3,4-Dihydroxyphenylacetaldehyde. Dopamine + H2O + Oxygen <=> 3,4-Dihydroxyphenylacetaldehyde + Ammonia + Hydrogen peroxide (R04300, EC 1.4.3.4). Catalysed by monoamine oxidase: shps.
* 3-Methoxytyramine <=> 3-Methoxy-4-hydroxyphenylacetaldehyde. 3-Methoxytyramine + H2O + Oxygen <=> 3-Methoxy-4-hydroxyphenylacetaldehyde + Hydrogen peroxide + Ammonia (R04890, EC 1.4.3.4). Catalysed by monoamine oxidase: shps.
* gamma-L-Glutamyl-L-cysteine <=> 5-Oxoproline + L-Cysteine (R02743, EC 4.3.2.9). Catalysed by gamma-glutamylcyclotransferase: 6599030, 6599031.
* 5-Oxoproline <=> L-Glutamate. ATP + 5-Oxoproline + 2 H2O <=> ADP + Orthophosphate + L-Glutamate (R00251, EC 3.5.2.9). Catalysed by 5-oxoprolinase (ATP-hydrolysing): 6592401.
* Propanoate <=> Propanoyl-CoA. ATP + Propanoate + CoA <=> AMP + Diphosphate + Propanoyl-CoA (R00925, EC 6.2.1.1, 6.2.1.17). Catalysed by acetyl-CoA synthetase: AcCoAS; propionyl-CoA synthetase: 6591653.
* D-Tagatose 6-phosphate <=> D-Tagatose 1,6-bisphosphate. D-Tagatose 6-phosphate + ATP <=> D-Tagatose 1,6-bisphosphate + ADP (R03236, EC 2.7.1.11). Catalysed by 6-phosphofructokinase 1: Pfk.
* D-Tagatose 6-phosphate <=> D-Tagatose 1,6-bisphosphate. CTP + D-Tagatose 6-phosphate <=> CDP + D-Tagatose 1,6-bisphosphate (R03237, EC 2.7.1.11). Catalysed by 6-phosphofructokinase 1: Pfk.
* D-Tagatose 6-phosphate <=> D-Tagatose 1,6-bisphosphate. UTP + D-Tagatose 6-phosphate <=> UDP + D-Tagatose 1,6-bisphosphate (R03238, EC 2.7.1.11). Catalysed by 6-phosphofructokinase 1: Pfk.
* D-Tagatose 6-phosphate <=> D-Tagatose 1,6-bisphosphate. ITP + D-Tagatose 6-phosphate <=> IDP + D-Tagatose 1,6-bisphosphate (R03239, EC 2.7.1.11). Catalysed by 6-phosphofructokinase 1: Pfk.
* D-myo-Inositol 1,4,5-trisphosphate <=> 1D-myo-Inositol 1,4-bisphosphate. D-myo-Inositol 1,4,5-trisphosphate + H2O <=> 1D-myo-Inositol 1,4-bisphosphate + Orthophosphate (R03394, EC 3.1.3.56). Catalysed by inositol polyphosphate 5-phosphatase INPP5A: 5PtaseI.
* 1D-myo-Inositol 1,4-bisphosphate <=> myo-Inositol 4-phosphate. 1D-myo-Inositol 1,4-bisphosphate + H2O <=> myo-Inositol 4-phosphate + Orthophosphate (R03393, EC 3.1.3.57). Catalysed by inositol polyphosphate 1-phosphatase: Ipp.
* myo-Inositol 4-phosphate <=> myo-Inositol. myo-Inositol 4-phosphate + H2O <=> myo-Inositol + Orthophosphate (R01186, EC 3.1.3.25). Catalysed by myo-inositol-1(or 4)-monophosphatase: 6601137, 6601169, 6601868, 6601869, 6601870, 6601871.
* D-myo-Inositol 1,4,5-trisphosphate <=> 1D-myo-Inositol 1,3,4,5-tetrakisphosphate. 1D-myo-Inositol 1,3,4,5-tetrakisphosphate + H2O <=> D-myo-Inositol 1,4,5-trisphosphate + Orthophosphate (R03434, EC 3.1.3.62). Catalysed by multiple inositol-polyphosphate phosphatase / 2,3-bisphosphoglycerate 3-phosphatase: Mipp2, Mipp1.
* D-myo-Inositol 1,4,5-trisphosphate <=> 1D-myo-Inositol 1,4,5,6-tetrakisphosphate. ATP + D-myo-Inositol 1,4,5-trisphosphate <=> ADP + 1D-myo-Inositol 1,4,5,6-tetrakisphosphate (R05800, EC 2.7.1.151). Catalysed by inositol-polyphosphate multikinase: Ipk2.
* 1D-myo-Inositol 1,4,5,6-tetrakisphosphate <=> 1D-myo-Inositol 1,3,4,5,6-pentakisphosphate. ATP + 1D-myo-Inositol 1,4,5,6-tetrakisphosphate <=> ADP + 1D-myo-Inositol 1,3,4,5,6-pentakisphosphate (R05801, EC 2.7.1.151). Catalysed by inositol-polyphosphate multikinase: Ipk2.
* 4-Aminobutyraldehyde <=> 4-Aminobutanoate. 4-Aminobutyraldehyde + NADP+ + H2O <=> 4-Aminobutanoate + NADPH + H+ (R01986, EC 1.2.1.3). Catalysed by aldehyde dehydrogenase (NAD+): 6588193, 6593373, 6593374; aldehyde dehydrogenase family 7 member A1: Aldh7A1.
* 4-Aminobutyraldehyde <=> 4-Aminobutanoate. 4-Aminobutyraldehyde + NAD+ + H2O <=> 4-Aminobutanoate + NADH + H+ (R02549, EC 1.2.1.3). Catalysed by aldehyde dehydrogenase (NAD+): 6588193, 6593373, 6593374; aldehyde dehydrogenase family 7 member A1: Aldh7A1.
* Putrescine <=> N-Acetylputrescine. Acetyl-CoA + Putrescine <=> CoA + N-Acetylputrescine (R01154, EC 2.3.1.57). Catalysed by diamine N-acetyltransferase: 6594518.
* Spermidine <=> Spermine. S-Adenosylmethioninamine + Spermidine <=> 5'-Methylthioadenosine + Spermine (R02869, EC 2.5.1.22). Catalysed by spermine synthase: Sms (6596081).
* 5-Hydroxy-N-formylkynurenine <=> 5-Hydroxykynurenine. 5-Hydroxy-N-formylkynurenine + H2O <=> 5-Hydroxykynurenine + Formate (R04911, EC 3.5.1.9). Catalysed by arylformamidase: 6593556.
* L-Noradrenaline <=> 3,4-Dihydroxymandelaldehyde. L-Noradrenaline + H2O + Oxygen <=> 3,4-Dihydroxymandelaldehyde + Ammonia + Hydrogen peroxide (R02532, EC 1.4.3.4). Catalysed by monoamine oxidase: shps.
* 3,4-Dihydroxymandelaldehyde <=> L-Adrenaline. L-Adrenaline + H2O + Oxygen <=> 3,4-Dihydroxymandelaldehyde + Methylamine + Hydrogen peroxide (R02919, EC 1.4.3.4). Catalysed by monoamine oxidase: shps.
* L-Metanephrine <=> 3-Methoxy-4-hydroxyphenylglycolaldehyde. L-Metanephrine + H2O + Oxygen <=> 3-Methoxy-4-hydroxyphenylglycolaldehyde + Hydrogen peroxide + Methylamine (R04894, EC 1.4.3.4). Catalysed by monoamine oxidase: shps.
* 3,4-Dihydroxymandelaldehyde <=> 3,4-Dihydroxyphenylethyleneglycol. 3,4-Dihydroxyphenylethyleneglycol + NAD+ <=> 3,4-Dihydroxymandelaldehyde + NADH + H+ (R04880, EC 1.1.1.1). Catalysed by alcohol dehydrogenase: 6593284; S-(hydroxymethyl)glutathione dehydrogenase / alcohol dehydrogenase: Fdh.
* L-Normetanephrine <=> 3-Methoxy-4-hydroxyphenylglycolaldehyde. L-Normetanephrine + H2O + Oxygen <=> 3-Methoxy-4-hydroxyphenylglycolaldehyde + Ammonia + Hydrogen peroxide (R04893, EC 1.4.3.4). Catalysed by monoamine oxidase: shps.
* L-Glutamate 5-semialdehyde <=> L-Glutamate. L-Glutamate 5-semialdehyde + NAD+ + H2O <=> L-Glutamate + NADH + H+ (R00245, EC 1.2.1.88). Catalysed by 1-pyrroline-5-carboxylate dehydrogenase: 113567143, P5CDh1.
* 3'-Phosphoadenylyl sulfate <=> Adenylyl sulfate. 3'-Phosphoadenylyl sulfate + H2O <=> Adenylyl sulfate + Orthophosphate (R00508, EC 3.1.3.7). Catalysed by 3'(2'), 5'-bisphosphate nucleotidase: 6588642; Golgi-resident PAP phosphatase: 6600201.
* D-Galactose <=> Galactitol. D-Galactose + NADH + H+ <=> Galactitol + NAD+ (R01093, EC 1.1.1.21). Catalysed by aldehyde reductase: 6590279, Akr1B, 6598881, 6600993, ARY.
* D-Galactose <=> Galactitol. D-Galactose + NADPH + H+ <=> Galactitol + NADP+ (R01095, EC 1.1.1.21). Catalysed by aldehyde reductase: 6590279, Akr1B, 6598881, 6600993, ARY.
* Lactose <=> alpha-D-Glucose + D-Galactose. Lactose + H2O <=> alpha-D-Glucose + D-Galactose (R01678, EC 3.2.1.23). Catalysed by beta-galactosidase: 6589741, 6591876.
* 1-Alkyl-2-acylglycerol <=> 1-Alkyl-2-acylglycerophosphoethanolamine. CDP-ethanolamine + 1-Alkyl-2-acylglycerol <=> CMP + 1-Alkyl-2-acylglycerophosphoethanolamine (R06364, EC 2.7.8.1). Catalysed by ethanolaminephosphotransferase: 113564871, 6593963; choline/ethanolamine phosphotransferase: bbc.
* sn-Glycerol 3-phosphate <=> Glycerone phosphate. sn-Glycerol 3-phosphate + NAD+ <=> Glycerone phosphate + NADH + H+ (R00842, EC 1.1.1.8). Catalysed by glycerol-3-phosphate dehydrogenase (NAD+): Gpdh1 (6588785), Gpdh2 (6589930).

Name of this pathway: Metabolic pathways - Drosophila persimilis
KEGG pathway dpe01100
